Folate biosynthesis - Burkholderia thailandensis 2002721643
KEGG pathway bthl00790
Organism: Burkholderia thailandensis 2002721643 (Prokaryotes > Bacteria > Betaproteobacteria > Burkholderia)
Genes are placed on KEGG's reference pathway by orthology. The organism may not use every step.
Class: Metabolism > Metabolism of cofactors and vitamins

Tetrahydrofolate biosynthesis, GTP => THF (module M00126, complete in this genome):
1) GTP => Formamidopyrimidine nucleoside triphosphate. GTP + H2O <=> Formamidopyrimidine nucleoside triphosphate (R00428, EC 3.5.4.16). Catalysed by GTP cyclohydrolase IA: folE (BG87_5161); GTP cyclohydrolase IB: folE2 (BG87_3363).
2) Formamidopyrimidine nucleoside triphosphate => 2,5-Diaminopyrimidine nucleoside triphosphate. Formamidopyrimidine nucleoside triphosphate + H2O <=> 2,5-Diaminopyrimidine nucleoside triphosphate + Formate (R05046, EC 3.5.4.16). Catalysed by GTP cyclohydrolase IA: folE; GTP cyclohydrolase IB: folE2.
3) 2,5-Diaminopyrimidine nucleoside triphosphate <=> 2,5-Diamino-6-(5'-triphosphoryl-3',4'-trihydroxy-2'-oxopentyl)-amino-4-oxopyrimidine (R05048, EC 3.5.4.16). Catalysed by GTP cyclohydrolase IA: folE; GTP cyclohydrolase IB: folE2.
4) 2,5-Diamino-6-(5'-triphosphoryl-3',4'-trihydroxy-2'-oxopentyl)-amino-4-oxopyrimidine => 7,8-Dihydroneopterin 3'-triphosphate. 7,8-Dihydroneopterin 3'-triphosphate + H2O <=> 2,5-Diamino-6-(5'-triphosphoryl-3',4'-trihydroxy-2'-oxopentyl)-amino-4-oxopyrimidine (R04639, EC 3.5.4.16). Catalysed by GTP cyclohydrolase IA: folE; GTP cyclohydrolase IB: folE2.
5) 7,8-Dihydroneopterin 3'-triphosphate => Dihydroneopterin phosphate. 7,8-Dihydroneopterin 3'-triphosphate + H2O <=> Dihydroneopterin phosphate + Diphosphate (R04638, EC 3.6.1.67). Catalysed by dihydroneopterin triphosphate diphosphatase: BG87_3331.
6) Dihydroneopterin phosphate => 7,8-Dihydroneopterin. Reaction R04621. No gene is listed for this step.
* Alternative to steps 5-6: 7,8-Dihydroneopterin 3'-triphosphate => 7,8-Dihydroneopterin. 7,8-Dihydroneopterin 3'-triphosphate + 3 H2O <=> 7,8-Dihydroneopterin + 3 Orthophosphate (R04620, EC 3.1.3.1). Catalysed by alkaline phosphatase: BG87_209, BG87_210.
7) 7,8-Dihydroneopterin => 6-(Hydroxymethyl)-7,8-dihydropterin. 7,8-Dihydroneopterin <=> Glycolaldehyde + 6-(Hydroxymethyl)-7,8-dihydropterin (R03504, EC 4.1.2.25). Catalysed by 7,8-dihydroneopterin aldolase/epimerase/oxygenase: BG87_248, BG87_3750.
8) 6-(Hydroxymethyl)-7,8-dihydropterin => 6-Hydroxymethyl-7,8-dihydropterin diphosphate. ATP + 6-(Hydroxymethyl)-7,8-dihydropterin <=> AMP + 6-Hydroxymethyl-7,8-dihydropterin diphosphate (R03503, EC 2.7.6.3). Catalysed by 2-amino-4-hydroxy-6-hydroxymethyldihydropteridine diphosphokinase: folK (BG87_1201).
9) From the product of step 7: 6-(Hydroxymethyl)-7,8-dihydropterin => Dihydropteroate. 6-(Hydroxymethyl)-7,8-dihydropterin + 4-Aminobenzoate <=> Dihydropteroate + H2O (R03066, EC 2.5.1.15). Catalysed by dihydropteroate synthase: folP (BG87_2672).
10) From the product of step 8: 6-Hydroxymethyl-7,8-dihydropterin diphosphate => Dihydropteroate. 6-Hydroxymethyl-7,8-dihydropterin diphosphate + 4-Aminobenzoate <=> Diphosphate + Dihydropteroate (R03067, EC 2.5.1.15). Catalysed by dihydropteroate synthase: folP.
11) Dihydropteroate => Dihydrofolate. ATP + Dihydropteroate + L-Glutamate <=> ADP + Orthophosphate + Dihydrofolate (R02237, EC 6.3.2.12, 6.3.2.17). Catalysed by dihydrofolate synthase / folylpolyglutamate synthase: folC (BG87_3430).
12) Dihydrofolate <=> Tetrahydrofolate. Tetrahydrofolate + NAD+ <=> Dihydrofolate + NADH + H+ (R00936, EC 1.5.1.3). Catalysed by dihydrofolate reductase: BG87_1574. Alternatively: Tetrahydrofolate + NADP+ <=> Dihydrofolate + NADPH + H+ (R00939, EC 1.5.1.3). Catalysed by dihydrofolate reductase: BG87_1574.

PreQ1 biosynthesis, GTP => 7-Aminomethyl-7-deazaguanine (module M00988, complete in this genome):
1) GTP => Formamidopyrimidine nucleoside triphosphate. Reaction R00428 (folE, folE2), as in step 1 of module M00126.
2) Formamidopyrimidine nucleoside triphosphate => 2,5-Diaminopyrimidine nucleoside triphosphate. Reaction R05046 (folE, folE2), as in step 2 of module M00126.
3) 2,5-Diaminopyrimidine nucleoside triphosphate => 2,5-Diamino-6-(5'-triphosphoryl-3',4'-trihydroxy-2'-oxopentyl)-amino-4-oxopyrimidine. Reaction R05048 (folE, folE2), as in step 3 of module M00126.
4) 2,5-Diamino-6-(5'-triphosphoryl-3',4'-trihydroxy-2'-oxopentyl)-amino-4-oxopyrimidine => 7,8-Dihydroneopterin 3'-triphosphate. Reaction R04639 (folE, folE2), as in step 4 of module M00126.
5) 7,8-Dihydroneopterin 3'-triphosphate => 6-Carboxy-5,6,7,8-tetrahydropterin. 7,8-Dihydroneopterin 3'-triphosphate + H2O <=> 6-Carboxy-5,6,7,8-tetrahydropterin + Acetaldehyde + Triphosphate (R09959, EC 4.1.2.50). Catalysed by 6-pyruvoyltetrahydropterin/6-carboxytetrahydropterin synthase: queD (BG87_399).
6) 6-Carboxy-5,6,7,8-tetrahydropterin => 7-Carboxy-7-carbaguanine. 6-Carboxy-5,6,7,8-tetrahydropterin <=> 7-Carboxy-7-carbaguanine + Ammonia (R10002, EC 4.3.99.3). Catalysed by 7-carboxy-7-deazaguanine synthase: BG87_400.
7) 7-Carboxy-7-carbaguanine => 7-Cyano-7-carbaguanine. 2 ATP + Ammonia + 7-Carboxy-7-carbaguanine <=> 2 AMP + 2 Diphosphate + 7-Cyano-7-carbaguanine (R09978, EC 6.3.4.20). Catalysed by 7-cyano-7-deazaguanine synthase: queC (BG87_401).
8) 7-Cyano-7-carbaguanine => 7-Aminomethyl-7-carbaguanine. 7-Aminomethyl-7-carbaguanine + 2 NADP+ <=> 7-Cyano-7-carbaguanine + 2 NADPH + 2 H+ (R07605, EC 1.7.1.13). Catalysed by 7-cyano-7-deazaguanine reductase: queF (BG87_3344).

Molybdenum cofactor biosynthesis, GTP => molybdenum cofactor (module M00880, complete in this genome):
1) GTP => (8S)-3',8-Cyclo-7,8-dihydroguanosine 5'-triphosphate. GTP + S-Adenosyl-L-methionine + Reduced acceptor <=> (8S)-3',8-Cyclo-7,8-dihydroguanosine 5'-triphosphate + 5'-Deoxyadenosine + L-Methionine + Acceptor (R09394, EC 4.1.99.22). Catalysed by GTP 3',8-cyclase: moaA (BG87_1604).
2) (8S)-3',8-Cyclo-7,8-dihydroguanosine 5'-triphosphate => Precursor Z. (8S)-3',8-Cyclo-7,8-dihydroguanosine 5'-triphosphate + H2O <=> Precursor Z + Diphosphate (R11372, EC 4.6.1.17). Catalysed by cyclic pyranopterin monophosphate synthase: moaC (BG87_3243).
3) Precursor Z => Molybdopterin. Precursor Z + 2 Thiocarboxy-[sulfur-carrier protein] <=> Molybdopterin + 2 Sulfur-carrier protein (R09395, EC 2.8.1.12). Catalysed by molybdopterin synthase catalytic subunit: BG87_2103.
4) Molybdopterin => Adenylated molybdopterin. ATP + Molybdopterin <=> Diphosphate + Adenylated molybdopterin (R09726, EC 2.7.7.75). Catalysed by molybdopterin adenylyltransferase: BG87_1571.
5) Adenylated molybdopterin => Molybdoenzyme molybdenum cofactor. Adenylated molybdopterin + Molybdate <=> Molybdoenzyme molybdenum cofactor + AMP + H2O (R09735, EC 2.10.1.1). Catalysed by molybdopterin molybdotransferase: BG87_1602, BG87_2101.

Further reactions:
* GTP => 2,5-Diamino-6-(5-phospho-D-ribosylamino)pyrimidin-4(3H)-one. GTP + 4 H2O <=> Formate + 2,5-Diamino-6-(5-phospho-D-ribosylamino)pyrimidin-4(3H)-one + 2 Orthophosphate (R00425, EC 3.5.4.25). Catalysed by GTP cyclohydrolase II: BG87_4026, ribA (BG87_4256); 3,4-dihydroxy 2-butanone 4-phosphate synthase / GTP cyclohydrolase II: ribB (BG87_1429).
* 7,8-Dihydroneopterin 3'-triphosphate => 6-Pyruvoyltetrahydropterin. 7,8-Dihydroneopterin 3'-triphosphate <=> 6-Pyruvoyltetrahydropterin + Triphosphate (R04286, EC 4.2.3.12). Catalysed by 6-pyruvoyltetrahydropterin/6-carboxytetrahydropterin synthase: queD.
* 7,8-Dihydroneopterin => 7,8-Dihydroxanthopterin. 7,8-Dihydroneopterin + Oxygen <=> 7,8-Dihydroxanthopterin + Formate + Glycolaldehyde (R11037, EC 1.13.11.81). Catalysed by 7,8-dihydroneopterin aldolase/epimerase/oxygenase: BG87_248, BG87_3750.
* 7,8-Dihydroneopterin <=> 7,8-Dihydromonapterin (R11073, EC 5.1.99.8). Catalysed by 7,8-dihydroneopterin aldolase/epimerase/oxygenase: BG87_248, BG87_3750.
* Dihydrofolate <=> Folate. Dihydrofolate + NAD+ <=> Folate + NADH + H+ (R02235, EC 1.5.1.3). Catalysed by dihydrofolate reductase: BG87_1574.
* Folate => Tetrahydrofolate. Tetrahydrofolate + 2 NAD+ <=> Folate + 2 NADH + 2 H+ (R00937, EC 1.5.1.3). Catalysed by dihydrofolate reductase: BG87_1574.
* Tetrahydrofolate <=> THF-L-glutamate. ATP + Tetrahydrofolate + L-Glutamate <=> ADP + Orthophosphate + THF-L-glutamate (R00942, EC 6.3.2.17). Catalysed by dihydrofolate synthase / folylpolyglutamate synthase: folC.
* Folate => Tetrahydrofolate. Tetrahydrofolate + 2 NADP+ <=> Folate + 2 NADPH + 2 H+ (R00940, EC 1.5.1.3). Catalysed by dihydrofolate reductase: BG87_1574.
* Dihydrofolate <=> Folate. Dihydrofolate + NADP+ <=> Folate + NADPH + H+ (R02236, EC 1.5.1.3). Catalysed by dihydrofolate reductase: BG87_1574.
* Tetrahydrobiopterin => 4a-Hydroxytetrahydrobiopterin. L-Phenylalanine + Tetrahydrobiopterin + Oxygen <=> L-Tyrosine + 4a-Hydroxytetrahydrobiopterin (R07211, EC 1.14.16.1). Catalysed by phenylalanine-4-hydroxylase: phhA (BG87_551).
* 4a-Hydroxytetrahydrobiopterin => Dihydrobiopterin. 4a-Hydroxytetrahydrobiopterin <=> Dihydrobiopterin + H2O (R04734, EC 4.2.1.96). Catalysed by 4a-hydroxytetrahydrobiopterin dehydratase: BG87_550.
* 7,8-Dihydrobiopterin => Tetrahydrobiopterin. Tetrahydrobiopterin + NADP+ <=> 7,8-Dihydrobiopterin + NADPH + H+ (R11765, EC 1.5.1.3, 1.5.1.33). Catalysed by dihydrofolate reductase: BG87_1574; pteridine reductase: BG87_5160.
* Molybdoenzyme molybdenum cofactor => Guanylyl molybdenum cofactor. Molybdoenzyme molybdenum cofactor + GTP <=> Guanylyl molybdenum cofactor + Diphosphate (R11581, EC 2.7.7.77). Catalysed by molybdenum cofactor guanylyltransferase: mobA (BG87_1603).
* Molybdoenzyme molybdenum cofactor => Cytidylyl molybdenum cofactor. Molybdoenzyme molybdenum cofactor + CTP <=> Cytidylyl molybdenum cofactor + Diphosphate (R11582, EC 2.7.7.76). Catalysed by molybdenum cofactor cytidylyltransferase: BG87_3941.
* Chorismate => 4-Amino-4-deoxychorismate. Chorismate + L-Glutamine <=> 4-Amino-4-deoxychorismate + L-Glutamate (R01716, EC 2.6.1.85). Catalysed by para-aminobenzoate synthetase / 4-amino-4-deoxychorismate lyase: pabB (BG87_1198).
* 4-Amino-4-deoxychorismate => 4-Aminobenzoate. 4-Amino-4-deoxychorismate <=> 4-Aminobenzoate + Pyruvate (R05553, EC 4.1.3.38). Catalysed by para-aminobenzoate synthetase / 4-amino-4-deoxychorismate lyase: pabB.
* Biopterin => Tetrahydrobiopterin. Tetrahydrobiopterin + 2 NADP+ <=> Biopterin + 2 NADPH + 2 H+ (R01812, EC 1.5.1.33). Catalysed by pteridine reductase: BG87_5160.
* Biopterin => 7,8-Dihydrobiopterin. 7,8-Dihydrobiopterin + NADP+ <=> Biopterin + NADPH + H+ (R12644, EC 1.5.1.33). Catalysed by pteridine reductase: BG87_5160.
* THF-polyglutamate <=> THF-polyglutamate. ATP + THF-polyglutamate(n) + L-Glutamate <=> ADP + Orthophosphate + THF-polyglutamate(n+1) (R04241, EC 6.3.2.17). Catalysed by dihydrofolate synthase / folylpolyglutamate synthase: folC.

Modules complete in this genome:
* Tetrahydrofolate biosynthesis, GTP => THF (M00126)
* Molybdenum cofactor biosynthesis, GTP => molybdenum cofactor (M00880)
* PreQ1 biosynthesis, GTP => 7-Aminomethyl-7-deazaguanine (M00988)
